Pathway: Ribosome biogenesis in eukaryotes - Streptomyces sp. 71268
KEGG pathway strz03008
Organism: Streptomyces sp. 71268 (Prokaryotes > Bacteria > Actinomycetota > Streptomyces)
Genes are placed on KEGG's reference pathway by orthology. The organism may not use every step.
Only part of this genome's gene assignments is listed here.
Class: Genetic Information Processing > Translation

Genes:
rnc (OYE22_07825): ribonuclease III [K03685; EC 3.1.26.3]
orn (OYE22_22560): oligoribonuclease [K13288; EC 3.1.-.-]
